One subsystem of AGORA2 Cutibacterium acnes HL038PA1, a genome-scale metabolic model of Cutibacterium acnes HL038PA1, version 2.01: 10 reactions and 11 genes.

- 2-Dehydropantoate <-> 3-methyl-2-oxobutanoate + formaldehyde in the cytosol. 2 dehydropantoate formaldehyde lyase 3 methyl 2 oxobutanoate forming, encoded by HMPREF9583_RS06895.
- apoprotein + CoA -> acyl carrier protein + H+ + adenosine 3,5-bismonophosphate(4-) in the cytosol. acyl-carrier protein synthase (EC 2.7.8.7), encoded by HMPREF9583_RS06665 or (HMPREF9583_RS01385 or WP_002519679.1).
- 2-Dehydropantoate + H+ + NADPH -> NADP+ + (R)-Pantoate in the cytosol. 2-dehydropantoate 2-reductase (EC 1.1.1.169), encoded by 765085.3.1634.peg.
- ATP + (R)-Pantothenate -> D-4-Phosphopantothenate + ADP + H+ in the cytosol. Pantothenate Kinase (EC 2.7.1.33), encoded by 765085.3.1083_7.peg.
- D-4-Phosphopantothenate + ATP + L-cysteine -> N-((R)-4-Phosphopantothenoyl)-L-cysteine + AMP + H+ + Diphosphate in the cytosol. Phosphopantothenate-Cysteine Ligase (EC 6.3.2.-, 6.3.2.5), encoded by HMPREF9583_RS03050.
- N-((R)-4-Phosphopantothenoyl)-L-cysteine + H+ -> CO2 + Pantetheine 4-phosphate in the cytosol. Phosphopantothenoylcysteine Decarboxylase (EC 4.1.1.36), encoded by 765085.3.1846.peg.
- ATP + H+ + Pantetheine 4-phosphate -> Dephospho-CoA + Diphosphate in the cytosol. Phosphopantetheine Adenylyltransferase (Ec 2.7.7.3), encoded by 765085.3.1699_16.peg or 765085.3.2428_15.peg.
- ATP + Dephospho-CoA -> ADP + CoA + H+ in the cytosol. Dephospho Coenzyme A Kinase (EC 2.7.1.24), encoded by 765085.3.1443_12.peg.
- ATP + pantetheine <-> ADP + H+ + Pantetheine 4-phosphate in the cytosol. ATP:Pantothenate 4-Phosphotransferase (EC 2.7.1.33), encoded by 765085.3.1083_7.peg.
- D-4-Phosphopantothenate + CTP + L-cysteine -> N-((R)-4-Phosphopantothenoyl)-L-cysteine + CMP + H+ + Diphosphate in the cytosol. (R)-4-Phosphopantothenate:L-Cysteine Ligase Ec:6.3.2.5, encoded by 765085.3.1846.peg.

Subsystem: CoA synthesis